phaeogem Ectocarpus sp6 SP: L-dopa and L-dopachrome biosynthesis
Organism: Ectocarpus
3 reactions and 2 genes.

reaction | equation | compartment | EC | gene rule | PMID
MONOPHENOL-MONOOXYGENASE-RXN: L-Tyrosine,L-dopa:oxygen oxidoreductase | L-tyrosine + dioxygen → dopaquinone + H2O | cytosol | - | (Ecto_sp6_S_contig22_6848_1) or (Ecto_sp6_S_contig152_4244_1) | -
RXN-11369: rxn02609 | dopaquinone + leucodopachrome → L-dopachrome + L-dopa | cytosol | - | - | -
RXN-8483: rxn11972 | dopaquinone → H+ + leucodopachrome | cytosol | - | - | -